Pathway: Sulfur cycle - Azotobacter chroococcum
KEGG pathway acx01320
Organism: Azotobacter chroococcum (Prokaryotes > Bacteria > other Gammaproteobacteria > Azotobacter)
Genes are placed on KEGG's reference pathway by orthology. The organism may not use every step.
Class: Pathway map

Assimilatory sulfate reduction, sulfate => H2S (module M00176, complete in this genome):
1) Sulfate => Adenylyl sulfate. ATP + Sulfate <=> Diphosphate + Adenylyl sulfate (R00529, EC 2.7.7.4). Catalysed by bifunctional enzyme CysN/CysC: cysN (Achr_29700); sulfate adenylyltransferase subunit 2: cysD (Achr_29710).
2) Adenylyl sulfate => 3'-Phosphoadenylyl sulfate. ATP + Adenylyl sulfate <=> ADP + 3'-Phosphoadenylyl sulfate (R00509, EC 2.7.1.25). Catalysed by adenylylsulfate kinase: cysC2 (Achr_830); bifunctional enzyme CysN/CysC: cysN.
3) 3'-Phosphoadenylyl sulfate => Sulfite. Thioredoxin + 3'-Phosphoadenylyl sulfate <=> Thioredoxin disulfide + Sulfite + Adenosine 3',5'-bisphosphate (R02021, EC 1.8.4.8). Catalysed by phosphoadenosine phosphosulfate reductase: cysH (Achr_23390).
4) Sulfite => Hydrogen sulfide. Hydrogen sulfide + 3 NADP+ + 3 H2O <=> Sulfite + 3 NADPH + 3 H+ (R00858, EC 1.8.1.2). Catalysed by sulfite reductase (NADPH) flavoprotein alpha-component: Achr_30210; sulfite reductase (NADPH) hemoprotein beta-component: cysI (Achr_22480).

Further reactions:
Hydrogen sulfide => L-Cysteine. O-Acetyl-L-serine + Hydrogen sulfide <=> L-Cysteine + Acetate (R00897, EC 2.5.1.47). Catalysed by cysteine synthase: cysK (Achr_16500).

Modules complete in this genome:
Cysteine biosynthesis, serine => cysteine (M00021)
Assimilatory sulfate reduction, sulfate => H2S (M00176)
